KBase model GCF_000022965.1: Alanine, aspartate and glutamate metabolism
Organism: Bifidobacterium animalis subsp. lactis DSM 10140
10 reactions and 14 genes.
The model file names no subsystems; reactions are grouped by the subsystem or pathway that their identifiers have in BiGG, VMH, KEGG or MetaCyc, so a group may be only a fragment of its pathway.

1. L-Citrulline:L-aspartate ligase (AMP-forming), EC 6.3.4.5
   ATP + L-Aspartate + Citrulline <-> PPi + AMP + 2 H+ + L-Argininosuccinate  (cytosol)
   Genes: BALAT_RS03580

2. 2-(Nomega-L-arginino)succinate arginine-lyase (fumarate-forming), EC 4.3.2.1
   L-Argininosuccinate <-> L-Arginine + Fumarate  (cytosol)
   Genes: argH

3. L-Aspartate ammonia-lyase, EC 3.5.1.38, 4.3.1.1
   L-Aspartate <-> NH3 + Fumarate  (cytosol)
   Genes: BALAT_RS05110

4. L-Aspartate:ammonia ligase (AMP-forming), EC 6.3.1.1, 6.3.5.4
   ATP + NH3 + L-Aspartate -> PPi + AMP + 2 H+ + L-Asparagine  (cytosol)

5. L-glutamine:D-fructose-6-phosphate isomerase (deaminating), EC 2.6.1.16
   L-Glutamine + D-fructose-6-phosphate <-> L-Glutamate + D-Glucosamine phosphate  (cytosol)
   Genes: glmS

6. L-Glutamate:ammonia ligase (ADP-forming), EC 6.3.1.2
   ATP + NH3 + L-Glutamate -> ADP + Phosphate + L-Glutamine + H+  (cytosol)
   Genes: glnA and glnA

7. L-Glutamine amidohydrolase, EC 3.5.1.2, 3.5.1.38, 6.3.5.4
   H2O + L-Glutamine -> NH3 + L-Glutamate  (cytosol)
   Genes: BALAT_RS07795 and BALAT_RS05360 and BALAT_RS07800

8. L-Glutamate:NADP+ oxidoreductase (deaminating), EC 1.4.1.3, 1.4.1.4
   H2O + NADP + L-Glutamate <-> NADPH + NH3 + 2-Oxoglutarate + H+  (cytosol)
   Genes: gdhA

9. L-Aspartate:2-oxoglutarate aminotransferase, EC 2.6.1.1
   2-Oxoglutarate + L-Aspartate <-> L-Glutamate + Oxaloacetate  (cytosol)
   Genes: BALAT_RS06300 and BALAT_RS01525 and BALAT_RS04690

10. L-Glutamate:NADP+ oxidoreductase (transaminating), EC 1.4.1.13
   NADP + 2 L-Glutamate <-> NADPH + 2-Oxoglutarate + L-Glutamine + H+  (cytosol)
   Genes: BALAT_RS04405 and gltB

Genes: argH, glmS, glnA, BALAT_RS07795, BALAT_RS05360, BALAT_RS07800, gdhA, BALAT_RS06300, BALAT_RS01525, BALAT_RS04690, BALAT_RS03580, BALAT_RS04405, gltB, BALAT_RS05110